Pyruvate metabolism in Escherichia coli 88 1042
Subsystem of AGORA2 Escherichia coli 88 1042, a genome-scale metabolic model of Escherichia coli 88 1042, version 2.01. It holds 35 reactions and 68 genes.

- H2O + S-(2-Hydroxyacyl)glutathione ⇌ 2-Hydroxy carboxylate + Reduced glutathione in the cytosol. S-(2-Hydroxyacyl)glutathione hydrolase, encoded by WP_000286494.1.
- Reduced glutathione + methylglyoxal → (R)-S-lactoylglutathionate(1-) in the cytosol. Lactoylglutathione Lyase (EC 4.4.1.5), encoded by EC881042_RS13715 or WP_001237796.1.
- H2O + (R)-S-lactoylglutathionate(1-) → Reduced glutathione + H+ + D-lactate in the cytosol. Hydroxyacylglutathione Hydrolase (EC 3.1.2.6), encoded by (WP_001052715.1 or EC881042_RS23030) or WP_000286494.1.
- 2 Ferricytochrome c + D-lactate → 2 Ferrocytochrome C + 2 H+ + Pyruvate in the cytosol. D-Lactate dehydrogenase irreversible (EC 1.1.2.4, 1.1.2.5), encoded by EC881042_RS15140 or WP_000097342.1 or EC881042_RS10960.
- 2-Oxobutanoate + H+ + Pyruvate → (S)-2-Aceto-2-hydroxybutanoate + CO2 in the cytosol. 2-aceto-2-hydroxybutanoate synthase (EC 2.2.1.6), encoded by WP_000751612.1 or WP_000168421.1.
- Propanal + Pyruvate ⇌ 4-Hydroxy-2-oxohexanoate in the cytosol. 4-hydroxy-2-oxohexanoate pyruvate-lyase (propanal-forming), encoded by WP_001013510.1 or EC881042_RS22145.
- D-lactate + NAD+ ⇌ H+ + NADH + Pyruvate in the cytosol. D-Lactate Dehydrogenase (EC 1.1.1.28), encoded by (EC881042_RS10960 or WP_000097342.1 or EC881042_RS15140) or (EC881042_RS15140 or WP_000097342.1 or EC881042_RS10960).
- CoA + Pyruvate → Acetyl-CoA + Formate in the cytosol. pyruvate formate lyase (EC 2.3.1.54), encoded by (EC881042_RS01730 or EC881042_RS06070) or (EC881042_RS01725 or EC881042_RS19620 or EC881042_RS19220).
- Acetaldehyde + CoA + NAD+ ⇌ Acetyl-CoA + H+ + NADH in the cytosol. acetaldehyde dehydrogenase (acetylating) (EC 1.2.1.10), encoded by WP_000044300.1 or EC881042_RS09245 or EC881042_RS16210.
- Acetyl-CoA + Carboxybiotin-carboxyl-carrier protein → Holocarboxylase (biotin covalent bound to Lys residue of apoC) + Malonyl-CoA in the cytosol. Acetyl-CoA:carbon-dioxide ligase (ADP-forming) (EC 6.4.1.2), encoded by EC881042_RS23170 and EC881042_RS10065.
- Acetyl-CoA + CO2 + Reduced ferredoxin ⇌ CoA + Oxidized ferredoxin + H+ + Pyruvate in the cytosol. Pyruvate-flavodoxin oxidoreductase (EC 1.2.7.-) (EC 1.2.7.1), encoded by EC881042_RS15150.
- H2O + Pyruvate + Ubiquinone-8 → Acetate + CO2 + Ubiquinol-8 in the cytosol. pyruvate oxidase (EC 1.2.2.2), encoded by EC881042_RS19360.
- Acetate + ATP ⇌ Acetyl phosphate + ADP in the cytosol. acetate kinase (EC 2.7.2.1), encoded by (EC881042_RS10165 or EC881042_RS06065 or WP_000095707.1) or (EC881042_RS06065 or WP_001301837.1).
- Acetyl phosphate + H2O → Acetate + H+ + phosphate in the cytosol. acylphosphatase (2) (EC 3.6.1.7), encoded by EC881042_RS18895.
- Acetate + Diphosphate → Acetyl phosphate + phosphate in the cytosol. Pyrophosphate:acetate phosphotransferase, encoded by WP_000855395.1 or WP_000661633.1 or EC881042_RS22320 or EC881042_RS21260 or WP_000038002.1.
- Acetyl-CoA + phosphate ⇌ Acetyl phosphate + CoA in the cytosol. phosphotransacetylase (EC 2.3.1.8), encoded by WP_000582946.1 or EC881042_RS10160 or WP_000086716.1.
- H+ + O2 + phosphate + Pyruvate → Acetyl phosphate + CO2 + Hydrogen peroxide in the cytosol. pyruvate oxidase (EC 1.2.3.3), encoded by WP_000815358.1.
- Formate + H+ → CO2 + Hydrogen in the cytosol. Formate-hydrogen lyase (EC 1.2.1.2, 1.12.1.2), no gene assigned.
- D-lactate + Ubiquinone-8 → Pyruvate + Ubiquinol-8 in the cytosol. D-lactate dehydrogenase (EC 1.1.2.4), encoded by EC881042_RS15140 or WP_000097342.1 or EC881042_RS10960.
- Aminoacetaldehyde + H2O + NAD+ ⇌ Glycine + 2 H+ + NADH in the cytosol. aldehyde dehydrogenase (aminoacetaldehyde, nad[c]) (EC 1.2.1.3), encoded by WP_001075665.1 or WP_000048659.1 or WP_000115947.1 or WP_000153502.1 or WP_001301920.1.
- (R)-Acetoin ⇌ (S)-Acetoin in the cytosol. (R)-Acetoin racemase, encoded by EC881042_RS04925 or WP_000816280.1.
- CO2 + NADH + Succinyl-CoA → 2-Oxoglutarate + CoA + NAD+ in the cytosol. 2-Oxogluterate synthase (EC 1.2.4.2, 1.8.1.4, 2.3.1.61), encoded by EC881042_RS20380 or EC881042_RS20375.
- D-Glyceraldehyde + H+ + NADH ⇌ Glycerol + NAD+ in the cytosol. alcohol dehydrogenase (glycerol) (EC 1.1.1.1), encoded by (EC881042_RS16210 or EC881042_RS00370 or EC881042_RS22280 or EC881042_RS03710 or EC881042_RS14730) or WP_001186359.1.
- (S)-lactaldehyde + NAD+ → H+ + methylglyoxal + NADH in the cytosol. Alcohol Dehydrogenase (L-Lactaldehyde) (EC 1.1.1.21, 1.1.1.6), encoded by WP_001186359.1.
- H2O + (S)-lactaldehyde + NAD+ → 2 H+ + L-lactate + NADH in the cytosol. Lactaldehyde Dehydrogenase (EC 1.2.1.22), encoded by EC881042_RS03720 or EC881042_RS15055.
- L-lactate → Acetaldehyde + Formate in the cytosol. S lactate acetaldehyde lyase formate forming, encoded by EC881042_RS24160.
- 2 Ferricytochrome c + L-lactate → 2 Ferrocytochrome C + 2 H+ + Pyruvate in the cytosol. L-Lactate dehydrogenase, irreversible, encoded by EC881042_RS03635.
- L-lactate + Ubiquinone-8 → Pyruvate + Ubiquinol-8 in the cytosol. L-Lactate dehydrogenase (ubiquinone) (EC 1.1.2.3), encoded by EC881042_RS03635.
- L-lactate + Menaquinone 8 → Menaquinol 8 + Pyruvate in the cytosol. L-Lactate dehydrogenase (menaquinone) (EC 1.1.2.3), encoded by EC881042_RS03635.
- glycolaldehyde + H+ + NADH ⇌ 1,2-Ethanediol + NAD+ in the cytosol. Lactaldehyde reductase (glycolaldehyde), encoded by EC881042_RS07660 or WP_000013588.1.
- L-malate + NADP+ → CO2 + NADPH + Pyruvate in the cytosol. Malic Enzyme (NADP) (EC 1.1.1.40), encoded by EC881042_RS09205.
- glycerone + Phosphoenolpyruvate → Dihydroxyacetone phosphate + Pyruvate in the cytosol. Dihydroxyacetone phosphotransferase (EC 2.7.1.121), encoded by EC881042_RS16415 or EC881042_RS16415 or EC881042_RS16415 or EC881042_RS16410 or EC881042_RS16415 or EC881042_RS16405.
- Dihydroxyacetone phosphate → methylglyoxal + phosphate in the cytosol. Methylglyoxal Synthase (EC 4.2.3.3), encoded by EC881042_RS18925 or WP_000424181.1.
- CO2 + H2O + Phosphoenolpyruvate → H+ + Oxaloacetate + phosphate in the cytosol. phosphoenolpyruvate carboxylase (EC 4.1.1.31), encoded by EC881042_RS01705 or WP_001005582.1.
- Oxaloacetate + Diphosphate → CO2 + Phosphoenolpyruvate + phosphate in the cytosol. Pyrophosphate:oxaloacetate carboxy-lyase (transphosphorylating), encoded by EC881042_RS07030 or WP_000122080.1.

Genes: WP_000286494.1, WP_001075665.1, WP_000048659.1, WP_000115947.1, WP_000153502.1, WP_001301920.1, WP_000044300.1, EC881042_RS09245, EC881042_RS16210, EC881042_RS23170, EC881042_RS10065, WP_000751612.1, WP_000168421.1, EC881042_RS10165, EC881042_RS06065, WP_000095707.1, WP_001301837.1, EC881042_RS04925, WP_000816280.1, EC881042_RS18895, EC881042_RS20380, EC881042_RS20375, EC881042_RS00370, EC881042_RS22280, EC881042_RS03710, EC881042_RS14730, WP_001186359.1, EC881042_RS16415, EC881042_RS16410, EC881042_RS16405, EC881042_RS15140, WP_000097342.1, EC881042_RS10960, WP_001052715.1, EC881042_RS23030, WP_001013510.1, EC881042_RS22145, EC881042_RS24160, EC881042_RS03720, EC881042_RS15055, EC881042_RS07660, WP_000013588.1, EC881042_RS13715, WP_001237796.1, EC881042_RS03635, EC881042_RS09205, EC881042_RS18925, WP_000424181.1, EC881042_RS01730, EC881042_RS06070, EC881042_RS01725, EC881042_RS19620, EC881042_RS19220, EC881042_RS15150, EC881042_RS19360, EC881042_RS01705, WP_001005582.1, WP_000855395.1, WP_000661633.1, EC881042_RS22320, EC881042_RS21260, WP_000038002.1, EC881042_RS07030, WP_000122080.1, WP_000582946.1, EC881042_RS10160, WP_000086716.1, WP_000815358.1